Propanoate metabolism - Agarivorans sp. QJM3NY_29
KEGG pathway agaq00640
Organism: Agarivorans sp. QJM3NY_29 (Prokaryotes > Bacteria > other Gammaproteobacteria > Agarivorans)
Projected from a reference pathway through KEGG orthologs, so not all of it need apply to this organism.
Only part of this genome's gene assignments is listed here.
Class: Metabolism > Carbohydrate metabolism

Reactions
2-Methylcitrate => 2-Methyl-trans-aconitate. 2-Methylcitrate <=> 2-Methyl-trans-aconitate + H2O (R11263, EC 4.2.1.117). Catalysed by 2-methylcitrate dehydratase (2-methyl-trans-aconitate forming): acnD (ACRRS0_07040).
(Z)-But-2-ene-1,2,3-tricarboxylate <=> (2S,3R)-3-Hydroxybutane-1,2,3-tricarboxylate. (2S,3R)-3-Hydroxybutane-1,2,3-tricarboxylate <=> (Z)-But-2-ene-1,2,3-tricarboxylate + H2O (R04425, EC 4.2.1.99). Catalysed by aconitate hydratase 2 / 2-methylisocitrate dehydratase: acnB (ACRRS0_11645).
(2S,3R)-3-Hydroxybutane-1,2,3-tricarboxylate <=> Succinate. (2S,3R)-3-Hydroxybutane-1,2,3-tricarboxylate <=> Pyruvate + Succinate (R00409, EC 4.1.3.30). Catalysed by isocitrate/methylisocitrate lyase: aceA (ACRRS0_21910); methylisocitrate lyase: prpB (ACRRS0_07030).
2-Oxobutanoate <=> Propanoyl-CoA. 2-Oxobutanoate + CoA <=> Propanoyl-CoA + Formate (R06987, EC 2.3.1.54). Catalysed by formate C-acetyltransferase: pflB (ACRRS0_14630).
Enzyme N6-(dihydrolipoyl)lysine => Enzyme N6-(lipoyl)lysine. Enzyme N6-(dihydrolipoyl)lysine + NAD+ <=> Enzyme N6-(lipoyl)lysine + NADH + H+ (R07618, EC 1.8.1.4). Catalysed by dihydrolipoyl dehydrogenase: lpdA (ACRRS0_11635).
Acetyl-CoA => Malonyl-CoA. ATP + Acetyl-CoA + HCO3- <=> ADP + Orthophosphate + Malonyl-CoA (R00742, EC 6.4.1.2). Catalysed by acetyl-CoA carboxylase, biotin carboxylase subunit: accC (ACRRS0_10685); acetyl-CoA carboxylase carboxyl transferase subunit beta: accD (ACRRS0_20460).
Succinate <=> Succinyl-CoA. ATP + Succinate + CoA <=> ADP + Orthophosphate + Succinyl-CoA (R00405, EC 6.2.1.5). Catalysed by succinyl-CoA synthetase alpha subunit: sucD (ACRRS0_20645); succinyl-CoA synthetase beta subunit: sucC (ACRRS0_20650).
Methylglyoxal => Hydroxyacetone. Methylglyoxal + NADH + H+ <=> Hydroxyacetone + NAD+ (R10718, EC 1.1.1.-). Catalysed by methylglyoxal reductase: ydjG (ACRRS0_22675).
